Butanoate metabolism in Aeromonas veronii (strain B565)
Subsystem of Path2Models BMID000000140657, a genome-scale metabolic model of Aeromonas veronii (strain B565). It holds 24 reactions and 54 genes.
The model assigns no subsystems; reactions are grouped by the KEGG pathway of their KEGG reaction, so a group may be only a fragment of its pathway. Arrows are two-way because the pipeline did not curate directions.

1. Butanoyl-CoA:oxygen 2-oxidoreductase (MNXR54960_i), EC 1.3.3.6, 1.3.8.1, 1.3.8.7, 1.3.99.-, 1.3.99.2, 1.3.99.3
   H(+) + crotonoyl-CoA(4-) + FADH2 ⇌ H(+) + butanoyl-CoA + FAD  (intracellular)
   Genes: B565_1194
   KEGG R01175

2. butanal:NAD+ oxidoreductase (CoA-acylating) (MNXR5687_i), EC 1.2.1.10, 1.2.1.57
   H(+) + NADH(2-) + butanoyl-CoA ⇌ butanal + CoA + NAD(+)  (intracellular)
   Genes: B565_1387
   KEGG R01172

3. R03544 (MNXR15352_i), EC 1.1.1.-
   H(+) + NADH(2-) + butanal ⇌ butan-1-ol + NAD(+)  (intracellular)
   KEGG R03544

4. R03545 (MNXR5472_i), EC 1.1.1.-
   H(+) + butanal + NADPH ⇌ butan-1-ol + NADP(+)  (intracellular)
   Genes: MetaCyc_GHKF_1442_MONOMER
   KEGG R03545

5. Succinate-semialdehyde:NADP+ oxidoreductase (MNXR4910_i), EC 1.2.1.16, 1.2.1.79
   2 H(+) + succinate(2-) + NADPH ⇌ 4-oxobutanoate + H2O + NADP(+)  (intracellular)
   Genes: B565_2859 or MetaCyc_GHKF_2946_MONOMER
   KEGG R00714

6. (S)-3-Hydroxybutanoyl-CoA:NADP+ oxidoreductase (MNXR5688_i), EC 1.1.1.157, 1.1.1.35
   H(+) + acetoacetyl-CoA(4-) + NADPH ⇌ (S)-3-hydroxybutanoyl-CoA(4-) + NADP(+)  (intracellular)
   Genes: B565_2037 or B565_3934
   KEGG R01976

7. (S)-3-Hydroxybutanoyl-CoA:NAD+ oxidoreductase (MNXR2899_i), EC 1.1.1.157, 1.1.1.211, 1.1.1.35
   H(+) + NADH(2-) + acetoacetyl-CoA(4-) ⇌ (S)-3-hydroxybutanoyl-CoA(4-) + NAD(+)  (intracellular)
   Genes: B565_2037 or B565_3934
   KEGG R01975

8. (S)-3-Hydroxybutanoyl-CoA hydro-lyase (MNXR1863_i), EC 4.2.1.-, 4.2.1.116, 4.2.1.17, 4.2.1.55
   H2O + crotonoyl-CoA(4-) ⇌ (S)-3-hydroxybutanoyl-CoA(4-)  (intracellular)
   Genes: B565_2037 or B565_3934 or MetaCyc_GHKF_604_MONOMER or MetaCyc_GHKF_2254_MONOMER or MetaCyc_GHKF_2255_MONOMER or MetaCyc_GHKF_2259_MONOMER or MetaCyc_GHKF_2281_MONOMER
   KEGG R03026

9. (S)-3-Hydroxybutanoyl-CoA 3-epimerase (MNXR6494_i), EC 5.1.2.3
   (R)-3-hydroxybutanoyl-CoA(4-) ⇌ (S)-3-hydroxybutanoyl-CoA(4-)  (intracellular)
   Genes: B565_2037 or B565_3934
   KEGG R03276

10. Succinate-semialdehyde:NAD+ oxidoreductase (MNXR4909_i), EC 1.2.1.16, 1.2.1.24
   2 H(+) + NADH(2-) + succinate(2-) ⇌ 4-oxobutanoate + H2O + NAD(+)  (intracellular)
   Genes: B565_2859
   KEGG R00713

11. Butanoyl-CoA:(acceptor) 2,3-oxidoreductase (MNXR410_i), EC 1.3.1.44, 1.3.8.1, 1.3.99.2
   H(+) + NADH(2-) + crotonoyl-CoA(4-) ⇌ butanoyl-CoA + NAD(+)  (intracellular)
   Genes: B565_1194
   KEGG R01171

12. butanal:NADP+ oxidoreductase (CoA-acylating) (MNXR6304_i), EC 1.2.1.10, 1.2.1.57
   H(+) + butanoyl-CoA + NADPH ⇌ butanal + CoA + NADP(+)  (intracellular)
   Genes: MetaCyc_GHKF_1442_MONOMER
   KEGG R01173

13. 4-aminobutanoate:2-oxoglutarate aminotransferase (MNXR30569_i), EC 2.6.1.19
   4-oxobutanoate + L-glutamate ⇌ 4-aminobutanoate + 2-oxoglutarate  (intracellular)
   Genes: B565_1686 or MetaCyc_GHKF_2947_MONOMER
   KEGG R01648

14. L-glutamate 1-carboxy-lyase (4-aminobutanoate-forming) (MNXR31600_i), EC 4.1.1.15, 4.1.1.19
   H(+) + L-glutamate ⇌ CO(2) + 4-aminobutanoate  (intracellular)
   Genes: B565_0798
   KEGG R00261

15. 4-aminobutyrate transaminase (pyruvate dependent) (MNXR22781_i), EC 2.6.1.-, 2.6.1.96
   4-oxobutanoate + L-alanine zwitterion ⇌ 4-aminobutanoate + pyruvate  (intracellular)
   Genes: B565_1686
   KEGG R10178

16. pyruvate:pyruvate acetaldehydetransferase (decarboxylating) (MNXR392_i), EC 2.2.1.6, 4.1.3.18
   H(+) + 2 pyruvate ⇌ CO(2) + 2-acetyllactate  (intracellular)
   Genes: B565_3014 or B565_3369 or B565_3370 or B565_3840 or B565_3841 or MetaCyc_GHKF_765_MONOMER or MetaCyc_GHKF_3102_MONOMER or MetaCyc_GHKF_3463_MONOMER or MetaCyc_GHKF_3464_MONOMER or MetaCyc_GHKF_3964_MONOMER or MetaCyc_GHKF_3965_MONOMER
   KEGG R00006, R00226

17. 2-Acetolactate carboxy-lyase (MNXR391_i), EC 4.1.1.5
   H(+) + 2-acetyllactate ⇌ CO(2) + (R)-acetoin  (intracellular)
   Genes: B565_3015 or MetaCyc_GHKF_3103_MONOMER
   KEGG R02947, R02948

18. pyruvate:ferredoxin 2-oxidoreductase (CoA-acetylating) (MNXR56605_i), EC 1.2.7.-, 1.2.7.1
   H(+) + CO(2) + reduced ferredoxin + acetyl-CoA(4-) ⇌ CoA + oxidized ferredoxin + pyruvate  (intracellular)
   Genes: B565_0364 or B565_0365 or B565_0366 or B565_1142 or B565_1647 or B565_2620 or B565_2629 or B565_2630 or B565_2631 or B565_0986 or B565_2688
   KEGG R01196

19. Acetyl-CoA:formate C-acetyltransferase (MNXR4175_i), EC 1.97.1.4, 2.3.1.54
   CoA + pyruvate ⇌ acetyl-CoA(4-) + formate  (intracellular)
   Genes: B565_1142 or B565_1647 or B565_2620 or B565_0364 or B565_0365 or B565_0366 or B565_2629 or B565_2630 or B565_2631 or MetaCyc_GHKF_1194_MONOMER or MetaCyc_GHKF_1708_MONOMER or MetaCyc_GHKF_2703_MONOMER
   KEGG R00212

20. Acetyl-CoA:acetyl-CoA C-acetyltransferase (MNXR341_i), EC 2.3.1.16, 2.3.1.9
   CoA + acetoacetyl-CoA(4-) ⇌ 2 acetyl-CoA(4-)  (intracellular)
   Genes: B565_2050
   KEGG R00238

21. (S)-3-hydroxy-3-methylglutaryl-CoA acetoacetate-lyase (acetyl-CoA-forming) (MNXR2984_i), EC 4.1.3.4
   acetoacetate + acetyl-CoA(4-) ⇌ (3S)-3-hydroxy-3-methylglutaryl-CoA(5-)  (intracellular)
   Genes: B565_2188 or MetaCyc_GHKF_2261_MONOMER
   KEGG R01360

22. Acetoacetate:CoA ligase (AMP-forming) (MNXR302_i), EC 6.2.1.16
   diphosphate(3-) + acetoacetyl-CoA(4-) + AMP ⇌ CoA + acetoacetate + ATP  (intracellular)
   Genes: B565_3933
   KEGG R01357

23. Succinate:ubiquinone oxidoreductase (MNXR35686_i), EC 1.3.5.1
   succinate(2-) + Ubiquinone ⇌ Ubiquinol + fumarate(2-)  (intracellular)
   Genes: B565_0948 or B565_0949 or B565_0950 or B565_0951 or B565_1671 or B565_1672 or B565_1673 or B565_1674
   KEGG R02164

24. Maleate cis-trans-isomerase (MNXR3385_i), EC 5.2.1.1
   fumarate(2-) ⇌ maleate(2-)  (intracellular)
   KEGG R01087